Path2Models BMID000000141981: C5-Branched dibasic acid metabolism
Organism: Bifidobacterium adolescentis (strain ATCC 15703 / DSM 20083 / NCTC 11814 / E194a)
5 reactions and 9 genes.
The model assigns no subsystems; reactions are grouped by the KEGG pathway of their KEGG reaction, so a group may be only a fragment of its pathway. Arrows are two-way because the pipeline did not curate directions.

1. R03898 (MNXR15483_i), EC 4.2.1.35
   H2O + citraconate(2-) <-> D-erythro-3-methylmalate(2-)  (intracellular)
   Genes: leuC [BAD_0179] or leuD [BAD_0180]

2. (2R,3S)-3-methylmalate:NAD+ oxidoreductase (MNXR14719_i), EC 1.1.1.85, 1.1.1.n5
   NADH(2-) + CO(2) + 2-oxobutanoate <-> D-erythro-3-methylmalate(2-) + NAD(+)  (intracellular)
   Genes: BAD_RS07100 [BAD_1340]

3. (R)-2-Methylmalate hydro-lyase (MNXR7636_i), EC 4.2.1.35
   H2O + citraconate(2-) <-> D-citramalate(2-)  (intracellular)
   Genes: leuC [BAD_0179] or leuD [BAD_0180]

4. pyruvate:pyruvate acetaldehydetransferase (decarboxylating) (MNXR392_i), EC 2.2.1.6, 4.1.3.18
   H(+) + 2 pyruvate <-> CO(2) + 2-acetyllactate  (intracellular)
   Genes: ilvN [BAD_0220] or BAD_RS01165 [BAD_0221] or MetaCyc_GHPT_228_MONOMER or MetaCyc_GHPT_229_MONOMER

5. Itaconate:CoA ligase (ADP-forming) (MNXR3139_i), EC 6.2.1.5
   CoA + itaconate(2-) + ATP <-> itaconyl-CoA(5-) + ADP + phosphate  (intracellular)
   Genes: sucC [BAD_0808] or sucD [BAD_0809]

Genes: leuC, leuD, BAD_RS07100, ilvN, BAD_RS01165, MetaCyc_GHPT_228_MONOMER, MetaCyc_GHPT_229_MONOMER, sucC, sucD